Glycine, serine and threonine metabolism in Cellvibrio japonicus (strain Ueda107)
Subsystem of Path2Models BMID000000140293, a genome-scale metabolic model of Cellvibrio japonicus (strain Ueda107). It holds 27 reactions and 49 genes.
The model assigns no subsystems; reactions are grouped by the KEGG pathway of their KEGG reaction, so a group may be only a fragment of its pathway. Arrows are two-way because the pipeline did not curate directions.

- H2O + ectoine zwitterion <=> N(4)-acetyl-L-2,4-diaminobutyric acid zwitterion in the intracellular. Ectoine hydro-lyase (EC 4.2.1.108), encoded by CJA_3236 or MetaCyc_GHIT_3225_MONOMER. KEGG R06979.
- H(+) + CoA + N(4)-acetyl-L-2,4-diaminobutyric acid zwitterion <=> acetyl-CoA(4-) + L-2,4-diazaniumylbutyrate in the intracellular. L-2,4-diaminobutyrate acetyltransferase (EC 2.3.1.178), encoded by CJA_3238 or MetaCyc_GHIT_3227_MONOMER. KEGG R06978.
- 2-oxoglutarate + L-2,4-diazaniumylbutyrate <=> L-aspartate 4-semialdehyde + L-glutamate in the intracellular. L-2,4-diaminobutyrate:2-oxoglutarate 4-aminotransferase (EC 2.6.1.-, 2.6.1.76), encoded by CJA_1875 or CJA_3237 or MetaCyc_GHIT_1868_MONOMER or MetaCyc_GHIT_3226_MONOMER. KEGG R06977.
- H(+) + 4-phosphonato-L-aspartic acid(2-) + NADPH <=> L-aspartate 4-semialdehyde + NADP(+) + phosphate in the intracellular. L-Aspartate-4-semialdehyde:NADP+ oxidoreductase (phosphorylating) (EC 1.2.1.11), encoded by CJA_1747 or MetaCyc_GHIT_1740_MONOMER. KEGG R02291.
- H(+) + NADH(2-) + L-aspartate 4-semialdehyde <=> L-homoserine zwitterion + NAD(+) in the intracellular. L-Homoserine:NAD+ oxidoreductase (EC 1.1.1.3), encoded by CJA_1439. KEGG R01773.
- H(+) + O-phosphonato-L-homoserine(2-) + ADP <=> ATP + L-homoserine zwitterion in the intracellular. ATP:L-homoserine O-phosphotransferase (EC 2.7.1.39), encoded by CJA_2041. KEGG R01771.
- H(+) + L-aspartate 4-semialdehyde + NADPH <=> L-homoserine zwitterion + NADP(+) in the intracellular. L-homoserine:NADP+ oxidoreductase (EC 1.1.1.3), encoded by CJA_1439 or MetaCyc_GHIT_1434_MONOMER or MetaCyc_GHIT_1682_MONOMER. KEGG R01775.
- H(+) + NADH(2-) + 3-phospho-hydroxypyruvate <=> 3-phospho-D-glycerate + NAD(+) in the intracellular. 3-Phospho-D-glycerate:NAD+ 2-oxidoreductase (EC 1.1.1.95), encoded by CJA_0232 or CJA_1072 or MetaCyc_GHIT_232_MONOMER or MetaCyc_GHIT_1071_MONOMER. KEGG R01513.
- 3-phospho-D-glycerate <=> 2-phospho-D-glycerate in the intracellular. 2-Phospho-D-glycerate 2,3-phosphomutase (EC 5.4.2.1, 5.4.2.4), encoded by CJA_2898 or CJA_3553 or MetaCyc_GHIT_3542_MONOMER. KEGG R01518.
- H(+) + NADH(2-) + lipoylprotein <=> dihydrolipoylprotein + NAD(+) in the intracellular. dihydrolipoylprotein:NAD+ oxidoreductase (EC 1.8.1.4), encoded by CJA_1507 or CJA_3573. KEGG R03815.
- NH4(+) + dihydrolipoylprotein + (6R)-5,10-methylenetetrahydrofolate <=> (6S)-5,6,7,8-tetrahydrofolate + S(8)-aminomethyldihydrolipoylprotein in the intracellular. S-aminomethyldihydrolipoylprotein:(6S)-tetrahydrofolate aminomethyltransferase (ammonia-forming) (EC 2.1.2.10), encoded by CJA_0421 or CJA_2703. KEGG R04125.
- CO(2) + S(8)-aminomethyldihydrolipoylprotein <=> glycine + lipoylprotein in the intracellular. glycine:lipoylprotein oxidoreductase (decarboxylating and acceptor-aminomethylating) (EC 1.4.4.2), encoded by CJA_1061. KEGG R03425.
- (6R)-5,10-methylenetetrahydrofolate + H2O + glycine <=> L-serine + (6S)-5,6,7,8-tetrahydrofolate in the intracellular. 5,10-Methylenetetrahydrofolate:glycine hydroxymethyltransferase (EC 2.1.2.1), encoded by CJA_2703 or CJA_0421 or MetaCyc_GHIT_2694_MONOMER. KEGG R00945.
- H2O + O-phospho-L-serine <=> L-serine + phosphate in the intracellular. O-phospho-L-serine phosphohydrolase (EC 3.1.3.2, 3.1.3.26, 3.1.3.3, 3.1.3.8), encoded by CJA_2041 or CJA_2960 or MetaCyc_GHIT_2033_MONOMER or MetaCyc_GHIT_2951_MONOMER. KEGG R00582.
- NH4(+) + pyruvate <=> L-serine in the intracellular. L-serine ammonia-lyase (EC 4.2.1.13, 4.3.1.15, 4.3.1.17, 4.3.1.19), encoded by CJA_0239. KEGG R00220.
- H(+) + CMP + 3-sn-phosphatidyl-L-serine <=> a CDP-diacylglycerol + L-serine in the intracellular. CDP-diacylglycerol:L-serine 3-phosphatidyltransferase (EC 2.7.8.8), encoded by CJA_0669 or MetaCyc_GHIT_669_MONOMER. KEGG R01800.
- H2O + D-glyceraldehyde 3-phosphate + L-tryptophan zwitterion <=> L-serine + (1S,2R)-1-C-(indol-3-yl)glycerol 3-phosphate(2-) in the intracellular. L-serine hydro-lyase [adding 1-C-(indol-3-yl)glycerol 3-phosphate; L-tryptophan and glyceraldehyde-3-phosphate-forming] (EC 4.2.1.20), encoded by CJA_1751 or CJA_1752 or MetaCyc_GHIT_1744_MONOMER or MetaCyc_GHIT_1745_MONOMER. KEGG R02722.
- L-serine + glyoxylate <=> glycine + 3-hydroxypyruvate in the intracellular. L-Serine:glyoxylate aminotransferase (EC 2.6.1.45), encoded by CJA_2703. KEGG R00588.
- H2O + glycine + dioxygen <=> NH4(+) + hydrogen peroxide + glyoxylate in the intracellular. glycine:oxygen oxidoreductase (deaminating) (EC 1.4.3.19, 1.4.3.3), encoded by MetaCyc_GHIT_2098_MONOMER. KEGG R00366.
- NH4(+) + 2-oxobutanoate <=> L-threonine zwitterion in the intracellular. L-threonine ammonia-lyase (2-oxobutanoate-forming) (EC 4.3.1.19), encoded by CJA_0239 or MetaCyc_GHIT_239_MONOMER. KEGG R00996.
- O-phosphonato-L-homoserine(2-) + H2O <=> L-threonine zwitterion + phosphate in the intracellular. O-phospho-L-homoserine phosphate-lyase (adding water;L-threonine-forming) (EC 4.2.3.1, 4.2.99.2), encoded by CJA_1440 or MetaCyc_GHIT_1435_MONOMER. KEGG R01466.
- 2 H(+) + NADH(2-) + L-2-amino-3-oxobutanoate <=> L-threonine zwitterion + NAD(+) in the intracellular. L-threonine:NAD+ oxidoreductase (EC 1.1.1.103), no gene assigned. KEGG R01465.
- NH4(+) + pyruvate <=> D-serine zwitterion in the intracellular. D-serine ammonia-lyase (EC 4.3.1.18), encoded by CJA_0345 or MetaCyc_GHIT_345_MONOMER. KEGG R00221.
- NH4(+) + hydrogen peroxide + methylglyoxal <=> ammonioacetone + H2O + dioxygen in the intracellular. aminoacetone:oxygen oxidoreductase(deaminating) (EC 1.4.3.21, 1.4.3.4), no gene assigned. KEGG R02529.
- 2-oxoglutarate + O-phospho-L-serine <=> 3-phospho-hydroxypyruvate + L-glutamate in the intracellular. 3-Phosphoserine:2-oxoglutarate aminotransferase (EC 2.6.1.52), encoded by CJA_1071 or MetaCyc_GHIT_1070_MONOMER. KEGG R04173.
- ATP + L-aspartate(1-) <=> 4-phosphonato-L-aspartic acid(2-) + ADP in the intracellular. ATP:L-aspartate 4-phosphotransferase (EC 2.7.2.4), encoded by CJA_1360 or MetaCyc_GHIT_1355_MONOMER. KEGG R00480.
- homocysteine zwitterion + betaine <=> N,N-dimethylglycine zwitterion + L-methionine zwitterion in the intracellular. Trimethylaminoacetate:L-homosysteine S-methyltransferase (EC 2.1.1.5), encoded by CJA_2448 or CJA_2542. KEGG R02821.

Genes: CJA_2898, CJA_3553, MetaCyc_GHIT_3542_MONOMER, CJA_3236, MetaCyc_GHIT_3225_MONOMER, CJA_3238, MetaCyc_GHIT_3227_MONOMER, CJA_1875, CJA_3237, MetaCyc_GHIT_1868_MONOMER, MetaCyc_GHIT_3226_MONOMER, CJA_0232, CJA_1072, MetaCyc_GHIT_232_MONOMER, MetaCyc_GHIT_1071_MONOMER, CJA_1360, MetaCyc_GHIT_1355_MONOMER, CJA_1071, MetaCyc_GHIT_1070_MONOMER, CJA_2041, CJA_2960, MetaCyc_GHIT_2033_MONOMER, MetaCyc_GHIT_2951_MONOMER, CJA_2703, CJA_0421, MetaCyc_GHIT_2694_MONOMER, CJA_0239, MetaCyc_GHIT_239_MONOMER, CJA_1440, MetaCyc_GHIT_1435_MONOMER, CJA_1747, MetaCyc_GHIT_1740_MONOMER, CJA_1061, CJA_1439, MetaCyc_GHIT_1434_MONOMER, MetaCyc_GHIT_1682_MONOMER, CJA_0345, MetaCyc_GHIT_345_MONOMER, CJA_1507, CJA_3573, CJA_0669, MetaCyc_GHIT_669_MONOMER, CJA_1751, CJA_1752, MetaCyc_GHIT_1744_MONOMER, MetaCyc_GHIT_1745_MONOMER, CJA_2448, CJA_2542, MetaCyc_GHIT_2098_MONOMER